Folate biosynthesis in an organism or community that the file does not name
Subsystem of SRR9222047.asm1 (Gibbons-Lab/2021_microbiome_course_data), a genome-scale metabolic model of an organism or community that the file does not name. It holds 6 reactions and 5 genes.
The model file names no subsystems; reactions are grouped by the subsystem or pathway that their identifiers have in BiGG, VMH, KEGG or MetaCyc, so a group may be only a fragment of its pathway.

1. Dihydrofolate:NAD+ oxidoreductase, EC 1.5.1.3
   Folate + H+ + NADH => 7,8-Dihydrofolate + NAD+  (cytosol)
   Genes: k141_35_208

2. Dihydroneopterin aldolase
   Dihydroneopterin => 2 Amino 4 hydroxy 6 hydroxymethyl 7 8 dihydropteridine + Glycolaldehyde  (cytosol)
   Genes: k141_51_69 or k141_51_70

3. Dihydropteroate synthase
   2 Amino 4 hydroxy 6 hydroxymethyl 7 8 dihydropteridine + 4-Aminobenzoate => Dihydropteroate + H2O  (cytosol)
   Genes: k141_51_67

4. PABB, EC 2.6.1.85
   Chorismate + Ammonium => 4-amino-4-deoxychorismate + H2O  (cytosol)
   Genes: k141_7_3

5. 5,6,7,8-Tetrahydrofolate:NAD+ oxidoreductase, EC 1.5.1.3
   Folate + 2 H+ + 2 NADH => 2 NAD+ + 5,6,7,8-Tetrahydrofolate  (cytosol)
   Genes: k141_35_208

6. 5,6,7,8-Tetrahydrofolate:NADP+ oxidoreductase, EC 1.5.1.3
   Folate + 2 H+ + 2 NADPH => 2 NADP+ + 5,6,7,8-Tetrahydrofolate  (cytosol)
   Genes: k141_35_208

Genes: k141_35_208, k141_51_69, k141_51_70, k141_51_67, k141_7_3